One subsystem of KBase model GCF_000817955.1, a genome-scale metabolic model of Geobacter pickeringii: 11 reactions and 3 genes.
The model file names no subsystems; reactions are grouped by the subsystem or pathway that their identifiers have in BiGG, VMH, KEGG or MetaCyc, so a group may be only a fragment of its pathway.

- 2-Oxoglutarate + L-Tyrosine ⇌ L-Glutamate + p-hydroxyphenylpyruvate in the cytosol. L-Tyrosine:2-oxoglutarate aminotransferase (EC 2.6.1.1, 2.6.1.5, 2.6.1.57), encoded by (GPICK_RS09910 and GPICK_RS05085) or GPICK_RS05085 or GPICK_RS02220.
- 4-Hydroxybenzoate + Farnesylfarnesylgeraniol → PPi + H+ + 3-Octaprenyl-4-hydroxybenzoate in the cytosol. all-trans-octaprenyl-diphosphate:4-hydroxybenzoate 3-octaprenyltransferase (EC 2.5.1.-, 2.5.1.39), no gene assigned.
- H+ + 3-Octaprenyl-4-hydroxybenzoate → CO2 + 2-Octaprenylphenol in the cytosol. 3-octaprenyl-4-hydroxybenzoate carboxy-lyase (EC 4.1.1.-), no gene assigned.
- SHCHC → H2O + Succinylbenzoate in the cytosol. (1R,6R)-6-hydroxy-2-succinylcyclohexa-2,4-diene-1-carboxylate hydrolyase (2-succinylbenzoate-forming) (EC 4.2.1.113), no gene assigned.
- ATP + CoA + Succinylbenzoate → PPi + AMP + H+ + Succinylbenzoyl-CoA in the cytosol. O-Succinylbenzoate:CoA ligase (AMP-forming) (EC 6.2.1.26), no gene assigned.
- Succinylbenzoyl-CoA → CoA + 1-4-Dihydroxy-2-naphthoate in the cytosol. O-Succinylbenzoyl-CoA 1,4-dihydroxy-2-naphthoate-lyase (EC 4.1.3.36), no gene assigned.
- S-Adenosyl-L-methionine + 2-Octaprenyl-6-hydroxyphenol → S-Adenosyl-homocysteine + H+ + 2-Octaprenyl-6-methoxyphenol in the cytosol. S-adenosyl-L-methionine:3-(all-trans-octaprenyl)benzene-1,2-diol 2-O-methyltransferase (EC 2.1.1.222), no gene assigned.
- Chorismate → Isochorismate in the cytosol. Chorismate hydroxymutase (EC 5.4.4.2, 5.4.99.6), no gene assigned.
- S-Adenosyl-L-methionine + 2-Octaprenyl-6-methoxy-1,4-benzoquinone → S-Adenosyl-homocysteine + H+ + 2-Octaprenyl-3-methyl-6-methoxy-1,4-benzoquinone in the cytosol. rxn03397_c0 (EC 2.1.1.201), no gene assigned.
- NADPH + O2 + H+ + 2-Octaprenyl-3-methyl-6-methoxy-1,4-benzoquinone → H2O + NADP + 2-Octaprenyl-3-methyl-5-hydroxy-6-methoxy-1,4-benzoquinone in the cytosol. 2-Octaprenyl-3-methyl-6-methoxy-1,4-benzoquinone ,NADPH2:oxygen oxidoreductase (EC 1.14.13.-), no gene assigned.
- S-Adenosyl-L-methionine + 2-Octaprenyl-3-methyl-5-hydroxy-6-methoxy-1,4-benzoquinone → S-Adenosyl-homocysteine + H+ + Ubiquinone-8 in the cytosol. 3-demethylubiquinone-9 3-o-methyltransferase (EC 2.1.1.64), no gene assigned.

Subsystem: Ubiquinone and other terpenoid-quinone biosynthesis